EMBL GEMs Bosea thiooxidans DSM 9653: Histidine metabolism
Organism: Bosea thiooxidans DSM 9653
16 reactions and 18 genes.
The model file names no subsystems; reactions are grouped by the subsystem or pathway that their identifiers have in BiGG, VMH, KEGG or MetaCyc, so a group may be only a fragment of its pathway.

reaction | equation | compartment | EC | gene rule | PMID
Phosphoribosylpyrophosphate synthetase | ATP + Alpha-D-Ribose 5-phosphate <-> AMP + H+ + 5-Phospho-alpha-D-ribose 1-diphosphate | cytosol | 2.7.6.1 | WP_055729474.1 or WP_079590968.1 | -
ATP phosphoribosyltransferase | ATP + 5-Phospho-alpha-D-ribose 1-diphosphate -> Diphosphate + 1-(5-Phosphoribosyl)-ATP | cytosol | 2.4.2.17 | WP_055727590.1 | -
Phosphoribosyl-ATP pyrophosphatase | H2O + 1-(5-Phosphoribosyl)-ATP -> H+ + Diphosphate + 1-(5-Phosphoribosyl)-AMP | cytosol | 3.6.1.31 | WP_055726792.1 or WP_055727891.1 or WP_055729184.1 | -
Phosphoribosyl-AMP cyclohydrolase | H2O + 1-(5-Phosphoribosyl)-AMP -> 1-(5-Phosphoribosyl)-5-[(5-phosphoribosylamino)methylideneamino]imidazole-4-carboxamide | cytosol | 3.5.4.19 | WP_055726792.1 or WP_055727891.1 or WP_055729184.1 | -
1-(5-phosphoribosyl)-5-[(5-phosphoribosylamino)methylideneamino)imidazole-4-carboxamide isomerase | 1-(5-Phosphoribosyl)-5-[(5-phosphoribosylamino)methylideneamino]imidazole-4-carboxamide <-> 5-[(5-phospho-1-deoxyribulos-1-ylamino)methylideneamino]-1-(5-phosphoribosyl)imidazole-4-carboxamide | cytosol | 5.3.1.16 | WP_055729187.1 | -
Imidazole-glycerol-3-phosphate synthase | L-Glutamine + 5-[(5-phospho-1-deoxyribulos-1-ylamino)methylideneamino]-1-(5-phosphoribosyl)imidazole-4-carboxamide -> 5-Amino-1-(5-Phospho-D-ribosyl)imidazole-4-carboxamide + D-erythro-1-(Imidazol-4-yl)glycerol 3-phosphate + L-Glutamate + H+ | cytosol | 4.1.3.- | WP_055729185.1 and WP_055729188.1 | -
Imidazoleglycerol-phosphate dehydratase | D-erythro-1-(Imidazol-4-yl)glycerol 3-phosphate -> H2O + 3-(Imidazol-4-yl)-2-oxopropyl phosphate | cytosol | 4.2.1.19 | WP_055729190.1 | -
Histidinol-phosphate transaminase | L-Glutamate + 3-(Imidazol-4-yl)-2-oxopropyl phosphate -> 2-Oxoglutarate + L-Histidinol phosphate | cytosol | 2.6.1.9 | WP_055728725.1 | -
Histidinol-phosphatase | H2O + L-Histidinol phosphate -> L-Histidinol + Phosphate | cytosol | 3.1.3.15 | WP_079591149.1 | -
Histidinol dehydrogenase | H2O + L-Histidinol + 2 Nicotinamide adenine dinucleotide -> 3 H+ + L-Histidine + 2 Nicotinamide adenine dinucleotide - reduced | cytosol | 1.1.1.23 | WP_055728786.1 | -
Histidase r | L-Histidine -> Ammonium + Urocanate | cytosol | 4.3.1.3 | WP_055728670.1 | -
Urocanase | H2O + Urocanate -> 4-Imidazolone-5-propanoate | cytosol | 4.2.1.49 | WP_055728672.1 | -
Imidazolonepropionase | H2O + 4-Imidazolone-5-propanoate -> H+ + N-Formimidoyl-L-glutamate | cytosol | 3.5.2.7 | WP_079591434.1 | -
Formimidoylglutamase | H+ + H2O + N-Formimidoyl-L-glutamate -> L-Glutamate + Formamide | cytosol | 3.5.3.8 | - | -
FORGLUIH | 2 H+ + H2O + N-Formimidoyl-L-glutamate -> Ammonia + N-Formyl-L-glutamate | cytosol | 3.5.3.13 | WP_055728668.1 | -
N-Formyl-L-glutamate amidohydrolase | H2O + N-Formyl-L-glutamate -> Formate + L-Glutamate + 2 H+ | cytosol | 3.5.1.68 | WP_055728671.1 | -

Genes: WP_055727590.1, WP_055728668.1, WP_055728670.1, WP_055728786.1, WP_079591149.1, WP_055728725.1, WP_055729185.1, WP_055729188.1, WP_055729190.1, WP_079591434.1, WP_055728671.1, WP_055726792.1, WP_055727891.1, WP_055729184.1, WP_055729187.1, WP_055729474.1, WP_079590968.1, WP_055728672.1